# Phenylalanine metabolism - Enterobacter cloacae GGT036
KEGG pathway eclg00360
Organism: Enterobacter cloacae GGT036 (Prokaryotes > Bacteria > Enterobacteria > Enterobacter)
Genes are placed on KEGG's reference pathway by orthology. The organism may not use every step.
Class: Metabolism > Amino acid metabolism

Phenylacetate degradation, phenylaxetate => acetyl-CoA/succinyl-CoA (module M00878, complete in this genome)
(1) Phenylacetic acid => Phenylacetyl-CoA. ATP + Phenylacetic acid + CoA <=> AMP + Diphosphate + Phenylacetyl-CoA (R02539, EC 6.2.1.30). Catalysed by phenylacetate-CoA ligase: EC036_20160.
(2) Phenylacetyl-CoA => 2-(1,2-Epoxy-1,2-dihydrophenyl)acetyl-CoA. Phenylacetyl-CoA + Oxygen + NADPH + H+ <=> 2-(1,2-Epoxy-1,2-dihydrophenyl)acetyl-CoA + H2O + NADP+ (R09838, EC 1.14.13.149). Catalysed by ring-1,2-phenylacetyl-CoA epoxidase subunit PaaA: EC036_20060; ring-1,2-phenylacetyl-CoA epoxidase subunit PaaB: EC036_20070; ring-1,2-phenylacetyl-CoA epoxidase subunit PaaC: EC036_20080; ring-1,2-phenylacetyl-CoA epoxidase subunit PaaD: EC036_20090; ring-1,2-phenylacetyl-CoA epoxidase subunit PaaE: EC036_20100.
(3) 2-(1,2-Epoxy-1,2-dihydrophenyl)acetyl-CoA <=> 2-Oxepin-2(3H)-ylideneacetyl-CoA (R09837, EC 5.3.3.18). Catalysed by 2-(1,2-epoxy-1,2-dihydrophenyl)acetyl-CoA isomerase: EC036_20120.
(4) 2-Oxepin-2(3H)-ylideneacetyl-CoA => 3-Oxo-5,6-dehydrosuberyl-CoA semialdehyde. 2-Oxepin-2(3H)-ylideneacetyl-CoA + H2O <=> 3-Oxo-5,6-dehydrosuberyl-CoA semialdehyde (R09836, EC 3.3.2.12). Catalysed by oxepin-CoA hydrolase / 3-oxo-5,6-dehydrosuberyl-CoA semialdehyde dehydrogenase: EC036_20050.
(5) 3-Oxo-5,6-dehydrosuberyl-CoA semialdehyde => 3-Oxo-5,6-dehydrosuberyl-CoA. 3-Oxo-5,6-dehydrosuberyl-CoA semialdehyde + NADP+ + H2O <=> 3-Oxo-5,6-dehydrosuberyl-CoA + NADPH + H+ (R09820, EC 1.2.1.91). Catalysed by oxepin-CoA hydrolase / 3-oxo-5,6-dehydrosuberyl-CoA semialdehyde dehydrogenase: EC036_20050.
(6) 3-Oxo-5,6-dehydrosuberyl-CoA => 5-Carboxy-2-pentenoyl-CoA. 3-Oxo-5,6-dehydrosuberyl-CoA + CoA <=> 5-Carboxy-2-pentenoyl-CoA + Acetyl-CoA (R09839, EC 2.3.1.223). Catalysed by 3-oxo-5,6-didehydrosuberyl-CoA/3-oxoadipyl-CoA thiolase: EC036_20150; 2-(1,2-epoxy-1,2-dihydrophenyl)acetyl-CoA isomerase: EC036_20120.
(7) 5-Carboxy-2-pentenoyl-CoA => (3S)-3-Hydroxyadipyl-CoA. 5-Carboxy-2-pentenoyl-CoA + H2O <=> (3S)-3-Hydroxyadipyl-CoA (R06942, EC 4.2.1.17). Catalysed by enoyl-CoA hydratase: EC036_20110.
(8) (3S)-3-Hydroxyadipyl-CoA => 3-Oxoadipyl-CoA. (3S)-3-Hydroxyadipyl-CoA + NAD+ <=> 3-Oxoadipyl-CoA + NADH + H+ (R06941, EC 1.1.1.157). Catalysed by 3-hydroxybutyryl-CoA dehydrogenase: EC036_20130.
(9) 3-Oxoadipyl-CoA => Succinyl-CoA. Succinyl-CoA + Acetyl-CoA <=> CoA + 3-Oxoadipyl-CoA (R00829, EC 2.3.1.174). Catalysed by 3-oxo-5,6-didehydrosuberyl-CoA/3-oxoadipyl-CoA thiolase: EC036_20150.

Further reactions
trans-Cinnamate => cis-3-(3-Carboxyethenyl)-3,5-cyclohexadiene-1,2-diol. trans-Cinnamate + Oxygen + NADH + H+ <=> cis-3-(3-Carboxyethenyl)-3,5-cyclohexadiene-1,2-diol + NAD+ (R06783, EC 1.14.12.19). Catalysed by 3-phenylpropionate/trans-cinnamate dioxygenase ferredoxin reductase component: EC036_36560.
Phenylpropanoate => cis-3-(Carboxy-ethyl)-3,5-cyclo-hexadiene-1,2-diol. Phenylpropanoate + Oxygen + NADH + H+ <=> cis-3-(Carboxy-ethyl)-3,5-cyclo-hexadiene-1,2-diol + NAD+ (R06782, EC 1.14.12.19). Catalysed by 3-phenylpropionate/trans-cinnamate dioxygenase ferredoxin reductase component: EC036_36560.
Phenylacetyl-CoA => Phenylacetic acid. Phenylacetyl-CoA + H2O <=> Phenylacetic acid + CoA (R09840, EC 3.1.2.-). Catalysed by acyl-CoA thioesterase: EC036_20140.
Phenylpyruvate <=> L-Phenylalanine. L-Phenylalanine + 2-Oxoglutarate <=> Phenylpyruvate + L-Glutamate (R00694, EC 2.6.1.1, 2.6.1.57, 2.6.1.9). Catalysed by aspartate aminotransferase: EC036_14870; histidinol-phosphate aminotransferase: EC036_29100; aromatic-amino-acid transaminase: EC036_03000.
D-Phenylalanine => Phenylpyruvate. D-Phenylalanine + H2O + Quinone <=> Phenylpyruvate + Ammonia + Hydroquinone (R01374, EC 1.4.5.1). Catalysed by D-amino-acid dehydrogenase: EC036_26310.
Phenylacetaldehyde <=> Phenylacetic acid. Phenylacetaldehyde + NAD+ + H2O <=> Phenylacetic acid + NADH + H+ (R02536, EC 1.2.1.39). Catalysed by phenylacetaldehyde dehydrogenase: EC036_20010.
L-Phenylalanine => N-Acetyl-L-phenylalanine. Acetyl-CoA + L-Phenylalanine <=> CoA + N-Acetyl-L-phenylalanine (R00693, EC 2.3.1.53). Catalysed by L-phenylalanine/L-methionine N-acetyltransferase: EC036_41690.
L-Phenylalanine => 2-Phenylacetamide. L-Phenylalanine + Oxygen <=> 2-Phenylacetamide + CO2 (R00698, EC 1.11.1.21). Catalysed by catalase-peroxidase: EC036_43390.
Phenethylamine <=> Phenylacetaldehyde. Phenethylamine + Oxygen + H2O <=> Phenylacetaldehyde + Ammonia + Hydrogen peroxide (R02613, EC 1.4.3.21). Catalysed by primary-amine oxidase: EC036_20040.

Modules complete in this genome
Phenylacetate degradation, phenylaxetate => acetyl-CoA/succinyl-CoA (M00878)
